Rectum.out.p_ctg.gfa.seq.fa.len.linear.fa.bin.1402 (ParkinsonLab/ChickenGIT_modeling): PWY-8279
Organism: an organism or community that the file does not name
75 reactions and 6 genes.

1. Butanoate:CoA ligase (AMP-forming) (rxn00873_c0), EC 6.2.1.3
   ATP + CoA + Butyrate => PPi + H+ + AMP + Butyryl-CoA  (cytosol)
   KEGG R01176; MetaNetX MNXR106852

2. Palmitate:CoA ligase (AMP-forming) (rxn00947_c0), EC 6.2.1.3
   ATP + CoA + Palmitate => PPi + H+ + AMP + Palmitoyl-CoA  (cytosol)
   KEGG R01280; MetaNetX MNXR99153

3. FACOAL140(ISO) (rxn05247_c0), EC 6.2.1.3
   ATP + CoA + fa1 => PPi + AMP + fa1coa  (cytosol)

4. FACOAL150(anteiso) (rxn05248_c0), EC 6.2.1.3
   ATP + CoA + fa4 => PPi + AMP + fa4coa  (cytosol)

5. FACOAL150(ISO) (rxn05249_c0), EC 6.2.1.3
   ATP + CoA + fa3 => PPi + AMP + fa3coa  (cytosol)

6. FACOAL160(ISO) (rxn05250_c0), EC 6.2.1.3
   ATP + CoA + fa6 => PPi + AMP + fa6coa  (cytosol)

7. FACOAL170(anteiso) (rxn05251_c0), EC 6.2.1.3
   ATP + CoA + fa12 => PPi + AMP + fa12coa  (cytosol)

8. FACOAL170(ISO) (rxn05252_c0), EC 6.2.1.3
   ATP + CoA + fa11 => PPi + AMP + fa11coa  (cytosol)

9. (3R)-3-Hydroxybutanoyl-[acyl-carrier-protein] hydro-lyase (rxn05329_c0), EC 4.2.1.59, 4.2.1.58, 4.2.1.60, 4.2.1.61
   (R)-3-Hydroxybutanoyl-[acyl-carrier protein] => H2O + But-2-enoyl-[acyl-carrier protein]  (cytosol)
   KEGG R04428; MetaNetX MNXR94886

10. 3-hydroxyacyl-[acyl-carrier-protein] dehydratase (n-C4:0) (rxn07981_c0), EC 4.2.1.59, 4.2.1.58, 4.2.1.60, 4.2.1.61
   (R)-3-Hydroxyacyl-[acyl-carrier protein] <=> H2O + But-2-enoyl-[acyl-carrier protein]  (cytosol)

11. (3R)-3-Hydroxybutanoyl-[acyl-carrier-protein] hydro-lyase (rxn05330_c0), EC 2.3.1.85, 2.3.1.86
   D-3-Hydroxyhexanoyl-[acp] <=> H2O + (2E)-Hexenoyl-[acp]  (cytosol)
   Genes: Rectum_out_p_ctg_gfa_seq_fa_len_linear_f_260215_261771 or Rectum_out_p_ctg_gfa_seq_fa_len_linear_f_392210_392872 or Rectum_out_p_ctg_gfa_seq_fa_len_linear_f_922679_921306
   KEGG R04954; MetaNetX MNXR94887

12. Hexanoyl-[acyl-carrier protein]:oxoacyl- and enoyl-reducing and thioester-hydrolysing) (rxn05357_c0), EC 1.3.1.10, 1.3.1.104, 1.3.1.39
   H+ + NADPH + (2E)-Hexenoyl-[acp] => NADP + Hexanoyl-ACP  (cytosol)
   Genes: Rectum_out_p_ctg_gfa_seq_fa_len_linear_f_392210_392872 or Rectum_out_p_ctg_gfa_seq_fa_len_linear_f_398482_399231
   KEGG R04956; MetaNetX MNXR109247

13. hexanoyl-[acyl-carrier protein]:malonyl-[acyl-carrier-protein] C-acyltransferase (decarboxylating) (rxn05350_c0), EC 2.3.1.179, 2.3.1.41
   H+ + Hexanoyl-ACP + Malonyl-acyl-carrierprotein- => CO2 + 3-oxooctanoyl-acp + ACP  (cytosol)
   Genes: Rectum_out_p_ctg_gfa_seq_fa_len_linear_f_260215_261771 or Rectum_out_p_ctg_gfa_seq_fa_len_linear_f_392210_392872 or Rectum_out_p_ctg_gfa_seq_fa_len_linear_f_392912_394147 or Rectum_out_p_ctg_gfa_seq_fa_len_linear_f_922679_921306
   KEGG R04957; MetaNetX MNXR109248

14. (3R)-3-Hydroxypalmitoyl-[acyl-carrier-protein] hydro-lyase (rxn05332_c0), EC 2.3.1.85, 2.3.1.86
   R-3-hydroxypalmitoyl-acyl-carrierprotein- <=> H2O + (2E)-Hexadecenoyl-[acp]  (cytosol)
   Genes: Rectum_out_p_ctg_gfa_seq_fa_len_linear_f_260215_261771 or Rectum_out_p_ctg_gfa_seq_fa_len_linear_f_392210_392872 or Rectum_out_p_ctg_gfa_seq_fa_len_linear_f_922679_921306
   KEGG R04544; MetaNetX MNXR94881

15. trans hexadecenoyl-[acp] reductase (NADPH, B-specific) (rxn08393_c0), EC 1.3.1.10, 1.3.1.104, 1.3.1.39
   H+ + NADPH + (2E)-Hexadecenoyl-[acp] <=> NADP + Palmitoyl-ACP  (cytosol)
   Genes: Rectum_out_p_ctg_gfa_seq_fa_len_linear_f_398482_399231

16. 3-oxoacyl-[acyl-carrier-protein] synthase (n-C18:0) (rxn08001_c0), EC 2.3.1.179, 2.3.1.41
   H+ + Malonyl-acyl-carrierprotein- + Palmitoyl-ACP => CO2 + ACP + 3-Oxooctadecanoyl-[acyl-carrier protein]  (cytosol)
   Genes: Rectum_out_p_ctg_gfa_seq_fa_len_linear_f_392912_394147

17. (3R)-3-Hydroxybutanoyl-[acyl-carrier-protein] hydro-lyase (rxn05333_c0), EC 2.3.1.85, 2.3.1.86
   (R)-3-Hydroxydecanoyl-[acyl-carrier protein] <=> H2O + (2E)-Decenoyl-[acp]  (cytosol)
   Genes: Rectum_out_p_ctg_gfa_seq_fa_len_linear_f_260215_261771 or Rectum_out_p_ctg_gfa_seq_fa_len_linear_f_392210_392872 or Rectum_out_p_ctg_gfa_seq_fa_len_linear_f_922679_921306
   KEGG R04535; MetaNetX MNXR94876

18. (3R)-3-Hydroxybutanoyl-[acyl-carrier-protein] hydro-lyase (rxn05334_c0), EC 2.3.1.85, 2.3.1.86
   (R)-3-Hydroxyoctanoyl-[acyl-carrier protein] => H2O + (2E)-Octenoyl-[acp]  (cytosol)
   Genes: Rectum_out_p_ctg_gfa_seq_fa_len_linear_f_260215_261771 or Rectum_out_p_ctg_gfa_seq_fa_len_linear_f_392210_392872 or Rectum_out_p_ctg_gfa_seq_fa_len_linear_f_922679_921306
   KEGG R04537; MetaNetX MNXR94888

19. Octanoyl-[acyl-carrier protein]:malonyl-CoA C-acyltransferase(decarboxylating, oxoacyl- and enoyl-reducing and thioester-hydrolysing) (rxn05352_c0), EC 1.3.1.10, 1.3.1.104, 1.3.1.39
   H+ + NADPH + (2E)-Octenoyl-[acp] => NADP + Octanoyl-ACP  (cytosol)
   Genes: Rectum_out_p_ctg_gfa_seq_fa_len_linear_f_392210_392872 or Rectum_out_p_ctg_gfa_seq_fa_len_linear_f_398482_399231
   KEGG R04959; MetaNetX MNXR109250

20. Octanoyl-[acyl-carrier protein]:malonyl-[acyl-carrier-protein] C-acyltransferase (decarboxylating) (rxn05343_c0), EC 2.3.1.179, 2.3.1.41
   H+ + Octanoyl-ACP + Malonyl-acyl-carrierprotein- => CO2 + 3-oxodecanoyl-acp + ACP  (cytosol)
   Genes: Rectum_out_p_ctg_gfa_seq_fa_len_linear_f_260215_261771 or Rectum_out_p_ctg_gfa_seq_fa_len_linear_f_392210_392872 or Rectum_out_p_ctg_gfa_seq_fa_len_linear_f_392912_394147 or Rectum_out_p_ctg_gfa_seq_fa_len_linear_f_922679_921306
   KEGG R04960; MetaNetX MNXR109251

21. fatty-acyl-ACP hydrolase (rxn08438_c0), EC 3.1.2.14
   H2O + Octanoyl-ACP => H+ + ACP + octanoate  (cytosol)
   KEGG R08157; MetaNetX MNXR111734

22. octanoyl-CoA ligase (rxn09444_c0), EC 6.2.1.3
   ATP + CoA + octanoate => PPi + H+ + AMP + Octanoyl-CoA  (cytosol)
   MetaNetX MNXR99205

23. (3R)-3-Hydroxypalmitoyl-[acyl-carrier-protein] hydro-lyase (rxn05335_c0), EC 2.3.1.85, 2.3.1.86
   HMA <=> H2O + (2E)-Tetradecenoyl-[acp]  (cytosol)
   Genes: Rectum_out_p_ctg_gfa_seq_fa_len_linear_f_260215_261771 or Rectum_out_p_ctg_gfa_seq_fa_len_linear_f_392210_392872 or Rectum_out_p_ctg_gfa_seq_fa_len_linear_f_922679_921306
   KEGG R04568; MetaNetX MNXR94879

24. Tetradecanoyl-[acyl-carrier protein]:malonyl-[acyl-carrier-protein] C-acyltransferase (decarboxylating) (rxn05344_c0), EC 2.3.1.179, 2.3.1.41
   H+ + Myristoyl-ACP + Malonyl-acyl-carrierprotein- => CO2 + 3-oxohexadecanoyl-acp + ACP  (cytosol)
   Genes: Rectum_out_p_ctg_gfa_seq_fa_len_linear_f_260215_261771 or Rectum_out_p_ctg_gfa_seq_fa_len_linear_f_392210_392872 or Rectum_out_p_ctg_gfa_seq_fa_len_linear_f_392912_394147 or Rectum_out_p_ctg_gfa_seq_fa_len_linear_f_922679_921306
   KEGG R04968; MetaNetX MNXR109257

25. butyryl-[acyl-carrier protein]:malonyl-[acyl-carrier-protein] C-acyltransferase (decarboxylating) (rxn05346_c0), EC 2.3.1.179, 2.3.1.41
   H+ + Butyryl-ACP + Malonyl-acyl-carrierprotein- => CO2 + 3-Oxohexanoyl-[acp] + ACP  (cytosol)
   Genes: Rectum_out_p_ctg_gfa_seq_fa_len_linear_f_260215_261771 or Rectum_out_p_ctg_gfa_seq_fa_len_linear_f_392210_392872 or Rectum_out_p_ctg_gfa_seq_fa_len_linear_f_392912_394147 or Rectum_out_p_ctg_gfa_seq_fa_len_linear_f_922679_921306
   KEGG R04952; MetaNetX MNXR109245

26. Decanoyl-[acyl-carrier protein]:malonyl-[acyl-carrier-protein] C-acyltransferase (decarboxylating) (rxn05348_c0), EC 2.3.1.179, 2.3.1.41
   H+ + Decanoyl-ACP + Malonyl-acyl-carrierprotein- => CO2 + 3-oxododecanoyl-acp + ACP  (cytosol)
   Genes: Rectum_out_p_ctg_gfa_seq_fa_len_linear_f_260215_261771 or Rectum_out_p_ctg_gfa_seq_fa_len_linear_f_392210_392872 or Rectum_out_p_ctg_gfa_seq_fa_len_linear_f_392912_394147 or Rectum_out_p_ctg_gfa_seq_fa_len_linear_f_922679_921306
   KEGG R04963; MetaNetX MNXR109254

27. Dodecanoyl-[acyl-carrier protein]: malonyl-CoA C-acyltransferase(decarboxylating, oxoacyl- and enoyl-reducing and thioester-hydrolysing) (rxn05355_c0), EC 1.3.1.10, 1.3.1.104, 1.3.1.39
   H+ + NADPH + (2E)-Dodecenoyl-[acp] => NADP + Dodecanoyl-ACP  (cytosol)
   Genes: Rectum_out_p_ctg_gfa_seq_fa_len_linear_f_392210_392872 or Rectum_out_p_ctg_gfa_seq_fa_len_linear_f_398482_399231
   KEGG R04725; MetaNetX MNXR109081

28. dodecanoyl-[acyl-carrier-protein]:malonyl-[acyl-carrier-protein] C-acyltransferase (decarboxylating) (rxn05345_c0), EC 2.3.1.179, 2.3.1.41
   H+ + Dodecanoyl-ACP + Malonyl-acyl-carrierprotein- => CO2 + 3-oxotetradecanoyl-acp + ACP  (cytosol)
   Genes: Rectum_out_p_ctg_gfa_seq_fa_len_linear_f_260215_261771 or Rectum_out_p_ctg_gfa_seq_fa_len_linear_f_392210_392872 or Rectum_out_p_ctg_gfa_seq_fa_len_linear_f_392912_394147 or Rectum_out_p_ctg_gfa_seq_fa_len_linear_f_922679_921306
   KEGG R04726; MetaNetX MNXR109082

29. Dodecanoyl-[acyl-carrier-protein] hydrolase (rxn06556_c0), EC 3.1.2.21
   H2O + Dodecanoyl-ACP => H+ + ACP + ddca  (cytosol)
   Genes: Rectum_out_p_ctg_gfa_seq_fa_len_linear_f_926142_924019
   KEGG R04014; MetaNetX MNXR108591

30. acyl-coenzyme A ligase (rxn09452_c0), EC 6.2.1.3
   ATP + CoA + ddca => PPi + H+ + AMP + Lauroyl-CoA  (cytosol)
   MetaNetX MNXR120051

31. Acyl-[acyl-carrier protein]:NADP+ oxidoreductase (A-specific) (rxn05995_c0), EC 1.3.1.10, 1.3.1.104, 1.3.1.39
   H+ + NADPH + trans-2,3-Dehydroacyl-[acyl-carrier protein] => NADP + Acyl-[acyl-carrier protein]  (cytosol)
   Genes: Rectum_out_p_ctg_gfa_seq_fa_len_linear_f_398482_399231
   KEGG R01404; MetaNetX MNXR106971

32. (3R)-3-Hydroxypalmitoyl-[acyl-carrier protein] hydro-lyase (rxn06698_c0), EC 4.2.1.59, 4.2.1.58, 4.2.1.60, 4.2.1.61
   R-3-hydroxypalmitoyl-acyl-carrierprotein- <=> H2O + 2-Hexadecenoyl-[acyl-carrier protein]  (cytosol)

33. 3-hydroxyacyl-[acyl-carrier-protein] dehydratase (n-C12:1) (rxn07976_c0), EC 4.2.1.59, 4.2.1.58, 4.2.1.60, 4.2.1.61
   (R)-3-hydroxy-cis-dodec-5-enoyl-[acyl-carrier protein] => H2O + trans-3-cis-5-dodecenoyl-[acyl-carrier protein]  (cytosol)

34. 3-hydroxyacyl-[acyl-carrier-protein] dehydratase (n-C14:1) (rxn07977_c0), EC 4.2.1.59, 4.2.1.58, 4.2.1.60, 4.2.1.61
   (R)-3-hydroxy-cis-myristol-7-eoyl-[acyl-carrier protein] => H2O + trans-3-cis-7-myristoleoyl-[acyl-carrier protein]  (cytosol)

35. 3-hydroxyacyl-[acyl-carrier-protein] dehydratase (n-C16:1) (rxn07978_c0), EC 4.2.1.59, 4.2.1.58, 4.2.1.60, 4.2.1.61
   (R)-3-hydroxy-cis-palm-9-eoyl-[acyl-carrier protein] => H2O + trans-3-cis-9-palmitoleoyl-[acyl-carrier protein]  (cytosol)

36. 3-hydroxyacyl-[acyl-carrier-protein] dehydratase (n-C18:0) (rxn07979_c0), EC 4.2.1.59, 4.2.1.58, 4.2.1.60, 4.2.1.61
   R-3-Hydroxyoctadecanoyl-acyl-carrierprotein- => H2O + trans-octadec-2-enoyl-[acyl-carrier protein]  (cytosol)
   KEGG R07764; MetaNetX MNXR94883

37. 3-hydroxyacyl-[acyl-carrier-protein] dehydratase (n-C18:1) (rxn07980_c0), EC 4.2.1.59, 4.2.1.58, 4.2.1.60, 4.2.1.61
   (R)-3-hydroxy-cis-vacc-11-enoyl-[acyl-carrier protein] => H2O + trans-3-cis-11-vacceoyl-[acyl-carrier protein]  (cytosol)

38. 3-oxoacyl-[acyl-carrier-protein] synthase (n-C12:1) (rxn07997_c0), EC 2.3.1.179, 2.3.1.41
   H+ + Malonyl-acyl-carrierprotein- + cis-dec-3-enoyl-[acyl-carrier protein] => CO2 + ACP + 3-oxo-cis-dodec-5-enoyl-[acyl-carrier protein]  (cytosol)
   Genes: Rectum_out_p_ctg_gfa_seq_fa_len_linear_f_392912_394147

39. 3-oxoacyl-[acyl-carrier-protein] synthase (n-C14:1) (rxn07998_c0), EC 2.3.1.179, 2.3.1.41
   H+ + Malonyl-acyl-carrierprotein- + cis-dodec-5-enoyl-[acyl-carrier protein] => CO2 + ACP + 3-oxo-cis-myristol-7-eoyl-[acyl-carrier protein]  (cytosol)
   Genes: Rectum_out_p_ctg_gfa_seq_fa_len_linear_f_392912_394147

40. 3-oxoacyl-[acyl-carrier-protein] synthase (n-C16:1) (rxn08000_c0), EC 2.3.1.179, 2.3.1.41
   H+ + Malonyl-acyl-carrierprotein- + Tetradecenoyl-ACP => CO2 + ACP + 3-oxo-cis-palm-9-eoyl-[acyl-carrier protein]  (cytosol)
   Genes: Rectum_out_p_ctg_gfa_seq_fa_len_linear_f_392912_394147

41. 3-oxoacyl-[acyl-carrier-protein] synthase (n-C18:1) (rxn08002_c0), EC 2.3.1.179, 2.3.1.41
   H+ + Malonyl-acyl-carrierprotein- + Hexadecenoyl-ACP => CO2 + ACP + 3-oxo-cis-vacc-11-enoyl-[acyl-carrier protein]  (cytosol)
   Genes: Rectum_out_p_ctg_gfa_seq_fa_len_linear_f_392912_394147

42. fatty-acyl-ACP hydrolase (rxn08433_c0), EC 3.1.2.14
   H2O + Decanoyl-ACP => H+ + ACP + Decanoate  (cytosol)
   KEGG R08158; MetaNetX MNXR111735

43. fatty-acid--CoA ligase (decanoate), peroxisomal (rxn09453_c0), EC 6.2.1.3
   ATP + CoA + Decanoate => PPi + H+ + AMP + Decanoyl-CoA  (cytosol)
   MetaNetX MNXR118203

44. fatty-acyl-ACP hydrolase (rxn08434_c0), EC 3.1.2.14
   H2O + Myristoyl-ACP => H+ + ACP + Myristic acid  (cytosol)
   KEGG R08159; MetaNetX MNXR111736

45. acyl-coenzyme A ligase (rxn05736_c0), EC 6.2.1.3
   ATP + CoA + Myristic acid => PPi + H+ + AMP + Myristoyl-CoA  (cytosol)

46. fatty-acid-CoA ligase (decanoate transport via vectoral Co-A coupling) (rxn08448_c0), EC 6.2.1.3
   ATP [cytosol] + CoA [cytosol] + H+ [extracellular space] + Decanoate [extracellular space] => PPi [cytosol] + 2 H+ [cytosol] + AMP [cytosol] + Decanoyl-CoA [cytosol]

47. fatty-acid-CoA ligase (dodecanoate transport via vectoral Co-A coupling) (rxn08449_c0), EC 6.2.1.3
   ATP [cytosol] + CoA [cytosol] + H+ [extracellular space] + ddca [extracellular space] => PPi [cytosol] + 2 H+ [cytosol] + AMP [cytosol] + Lauroyl-CoA [cytosol]

48. fatty-acid-CoA ligase (tetradecanoate transport via vectoral Co-A coupling) (rxn08450_c0), EC 6.2.1.3
   ATP [cytosol] + CoA [cytosol] + H+ [extracellular space] + Myristic acid [extracellular space] => PPi [cytosol] + 2 H+ [cytosol] + AMP [cytosol] + Myristoyl-CoA [cytosol]

49. fatty-acid-CoA ligase (tetradecenoate transport via vectoral Co-A coupling) (rxn08451_c0), EC 6.2.1.3
   ATP [cytosol] + CoA [cytosol] + H+ [extracellular space] + tetradecenoate [extracellular space] => PPi [cytosol] + H+ [cytosol] + AMP [cytosol] + Tetradecenoyl-CoA [cytosol]

50. fatty-acid-CoA ligase (hexadecanoate transport via vectoral Co-A coupling) (rxn08452_c0), EC 6.2.1.3
   ATP [cytosol] + CoA [cytosol] + H+ [extracellular space] + Palmitate [extracellular space] => PPi [cytosol] + 2 H+ [cytosol] + AMP [cytosol] + Palmitoyl-CoA [cytosol]

51. fatty-acid-CoA ligase (hexadecenoate transport via vectoral Co-A coupling) (rxn08453_c0), EC 6.2.1.3
   ATP [cytosol] + CoA [cytosol] + H+ [extracellular space] + hexadecenoate [extracellular space] => PPi [cytosol] + H+ [cytosol] + AMP [cytosol] + Hexadecenoyl-CoA [cytosol]

52. fatty-acid-CoA ligase (octadecanoate transport via vectoral Co-A coupling) (rxn08454_c0), EC 6.2.1.3
   ATP [cytosol] + CoA [cytosol] + H+ [extracellular space] + ocdca [extracellular space] => PPi [cytosol] + 2 H+ [cytosol] + AMP [cytosol] + strcoa [cytosol]

53. fatty-acid-CoA ligase (octadecenoate transport via vectoral Co-A coupling) (rxn08455_c0), EC 6.2.1.3
   ATP [cytosol] + CoA [cytosol] + H+ [extracellular space] + octadecenoate [extracellular space] => PPi [cytosol] + H+ [cytosol] + AMP [cytosol] + Octadecenoyl-CoA [cytosol]

54. fatty-acid-CoA ligase (hexanoate transport via vectoral Co-A coupling) (rxn08456_c0), EC 6.2.1.3
   ATP [cytosol] + CoA [cytosol] + H+ [extracellular space] + Hexanoate [extracellular space] => PPi [cytosol] + 2 H+ [cytosol] + AMP [cytosol] + Hexanoyl-CoA [cytosol]

55. fatty-acid-CoA ligase (octanoate transport via vectoral Co-A coupling) (rxn08457_c0), EC 6.2.1.3
   ATP [cytosol] + CoA [cytosol] + H+ [extracellular space] + octanoate [extracellular space] => PPi [cytosol] + 2 H+ [cytosol] + AMP [cytosol] + Octanoyl-CoA [cytosol]

56. fatty-acid--CoA ligase (octadecynoate) (rxn09447_c0), EC 6.2.1.3
   ATP + CoA + octadecynoate => PPi + AMP + Octadecynoyl-CoA  (cytosol)

57. fatty-acyl-ACP hydrolase (rxn09456_c0), EC 3.1.2.14
   H2O + Octadecanoyl-ACP => H+ + ACP + ocdca  (cytosol)

58. acyl-coenzyme A ligase (rxn09449_c0), EC 6.2.1.3
   ATP + CoA + ocdca => PPi + H+ + AMP + strcoa  (cytosol)
   MetaNetX MNXR99164

59. fatty-acid--CoA ligase (Iso-C16:1) (rxn10019_c0), EC 6.2.1.3
   ATP + CoA + Fatty acid (Iso-C16:1) <=> PPi + H+ + AMP + Iso-C16:1 CoA  (cytosol)

60. fatty-acid--CoA ligase (anteiso-C17:1) (rxn10020_c0), EC 6.2.1.3
   ATP + CoA + Fatty acid (Anteiso-C17:1) <=> PPi + H+ + AMP + Anteiso-C17:1 CoA  (cytosol)

61. fatty-acid--CoA ligase (Iso-C17:1) (rxn10021_c0), EC 6.2.1.3
   ATP + CoA + Fatty acid (Iso-C17:1) <=> PPi + H+ + AMP + Iso-C17:1 CoA  (cytosol)

62. fatty-acid--CoA ligase (Iso-C14:0) (rxn10404_c0), EC 6.2.1.3
   ATP + CoA + fa1 => PPi + AMP + Iso-C14:0 CoA  (cytosol)

63. fatty-acid--CoA ligase (anteiso-C15:0) (rxn10405_c0), EC 6.2.1.3
   ATP + CoA + fa4 => PPi + AMP + Anteiso-C15:0 CoA  (cytosol)

64. fatty-acid--CoA ligase (Iso-C15:0) (rxn10406_c0), EC 6.2.1.3
   ATP + CoA + fa3 => PPi + AMP + Iso-C15:0 CoA  (cytosol)

65. fatty-acid--CoA ligase (Iso-C16:0) (rxn10407_c0), EC 6.2.1.3
   ATP + CoA + fa6 => PPi + AMP + Iso-C16:0 CoA  (cytosol)

66. fatty-acid--CoA ligase (Iso-C17:0) (rxn10409_c0), EC 6.2.1.3
   ATP + CoA + fa11 => PPi + AMP + Iso-C17:0 CoA  (cytosol)

67. acyl coa transferase (c18:1(c9)) (rxn12282_c0), EC 6.2.1.3
   ATP + CoA + Oleate => PPi + H+ + AMP + cis-octadec-9-enoyl-coa  (cytosol)
   MetaNetX MNXR122919

68. b-ketoacyl synthetase (Iso-C14:0) (rxn13667_c0), EC 2.3.1.179, 2.3.1.41
   12 H+ + 8 NADPH + 4 Malonyl-acyl-carrierprotein- + Iso-C6:0 ACP => 4 H2O + 4 CO2 + 8 NADP + 4 ACP + Iso-C14:0 ACP  (cytosol)
   Genes: Rectum_out_p_ctg_gfa_seq_fa_len_linear_f_392912_394147

69. b-ketoacyl synthetase (Iso-C15:0) (rxn13668_c0), EC 2.3.1.179, 2.3.1.41
   12 H+ + 8 NADPH + 4 Malonyl-acyl-carrierprotein- + Iso-C7:0 ACP => 4 H2O + 4 CO2 + 8 NADP + 4 ACP + iso-C15:0 ACP  (cytosol)
   Genes: Rectum_out_p_ctg_gfa_seq_fa_len_linear_f_392912_394147

70. b-ketoacyl synthetase (C15:0) (rxn13669_c0), EC 2.3.1.179, 2.3.1.41
   15 H+ + 10 NADPH + 5 Malonyl-acyl-carrierprotein- + Fatty Acid (n-C5:0 ACP) => 5 H2O + 5 CO2 + 10 NADP + 5 ACP + pentadecanoyl-ACP (n-C15:0ACP)  (cytosol)
   Genes: Rectum_out_p_ctg_gfa_seq_fa_len_linear_f_392912_394147

71. b-ketoacyl synthetase (Iso-C16:0) (rxn13671_c0), EC 2.3.1.179, 2.3.1.41
   15 H+ + 10 NADPH + 5 Malonyl-acyl-carrierprotein- + Iso-C6:0 ACP => 5 H2O + 5 CO2 + 10 NADP + 5 ACP + Iso-C16:0 ACP  (cytosol)
   Genes: Rectum_out_p_ctg_gfa_seq_fa_len_linear_f_392912_394147

72. b-ketoacyl synthetase (C17:0) (rxn13673_c0), EC 2.3.1.179, 2.3.1.41
   18 H+ + 12 NADPH + 6 Malonyl-acyl-carrierprotein- + Fatty Acid (n-C5:0 ACP) => 6 H2O + 6 CO2 + 12 NADP + 6 ACP + heptadecanoyl-ACP (n-C17:0ACP)  (cytosol)
   Genes: Rectum_out_p_ctg_gfa_seq_fa_len_linear_f_392912_394147

73. MALONYL-ACPDECARBOX-RXN (rxn27984_c0), EC 2.3.1.179, 2.3.1.41
   H+ + Malonyl-acyl-carrierprotein- => CO2 + Acetyl-ACP  (cytosol)
   Genes: Rectum_out_p_ctg_gfa_seq_fa_len_linear_f_392912_394147

74. Acyl-[acyl-carrier-protein]:malonyl-[acyl-carrier-protein] C-acyltransferase (decarboxylating) (rxn05347_c0), EC 2.3.1.179, 2.3.1.41
   H+ + Malonyl-acyl-carrierprotein- + Acetyl-ACP => CO2 + Acetoacetyl-ACP + ACP  (cytosol)
   Genes: Rectum_out_p_ctg_gfa_seq_fa_len_linear_f_260215_261771 or Rectum_out_p_ctg_gfa_seq_fa_len_linear_f_392210_392872 or Rectum_out_p_ctg_gfa_seq_fa_len_linear_f_392912_394147 or Rectum_out_p_ctg_gfa_seq_fa_len_linear_f_922679_921306
   KEGG R04355; MetaNetX MNXR100912

75. RXN-9548 (rxn34724_c0), EC 3.1.2.14
   H2O + Stearoyl-[acyl-carrier protein] => H+ + ACP + ocdca  (cytosol)

Genes: Rectum_out_p_ctg_gfa_seq_fa_len_linear_f_260215_261771, Rectum_out_p_ctg_gfa_seq_fa_len_linear_f_392210_392872, Rectum_out_p_ctg_gfa_seq_fa_len_linear_f_922679_921306, Rectum_out_p_ctg_gfa_seq_fa_len_linear_f_392912_394147, Rectum_out_p_ctg_gfa_seq_fa_len_linear_f_398482_399231, Rectum_out_p_ctg_gfa_seq_fa_len_linear_f_926142_924019